One subsystem of 525328.13 (emmamglass/bacterialvaginosis_interactions), a genome-scale metabolic model of Lactobacillus iners DSM 13335: 8 reactions and 8 genes.
The model file names no subsystems; reactions are grouped by the subsystem or pathway that their identifiers have in BiGG, VMH, KEGG or MetaCyc, so a group may be only a fragment of its pathway.
Identifiers like sagp:V193_04415 are KEGG genes, often of other species, which seem to stand in for this genome's matching genes.

reaction | equation | compartment | EC | gene rule | PMID
5'-deoxy-5-fluorocytidine aminohydrolase | 5'-Deoxy-5-fluorocytidine + H2O + H+ ⇌ Doxifluridine + NH3 | cytosol | 3.5.4.5 | sagp:V193_04415 or mcu:HMPREF0573_11778 | -
ATP:5-fluorodeoxyuridine 5'-phosphotransferase | Floxuridine + ATP ⇌ 5-Fluorodeoxyuridine monophosphate + ADP + H+ | cytosol | 2.7.1.21 | ljf:FI9785_1279 | -
6-Methylthiopurine 5'-Monophosphate Ribonucleotide:Diphosphate Phospho-D-Ribosyltransferase | 6-Methylmercaptopurine + PRPP ⇌ 6-Methylthioinosine-5'-monophosphate + PPi + H+ | cytosol | 2.4.2.8 | ljo:LJ_0808 | -
6-Thioinosine 5'-Monophosphate:Diphosphate Phospho-D-Ribosyltransferase | Mercaptopurine + PRPP ⇌ 6-Thioinosine 5'-monophosphate + PPi + H+ | cytosol | 2.4.2.8 | ljo:LJ_0808 | -
6-thioinosine 5'-monophosphate:NAD+ oxidoreductase | 6-Thioinosine 5'-monophosphate + H2O + NAD ⇌ 6-Thioxanthine 5'-monophosphate + NADH + H+ | cytosol | 1.1.1.205 | halp:DOS48_04445 or lmu:LBLM1_10450 | -
6-Thioxanthine 5'-Monophosphate:L-Glutamine Amido-Ligase (Amp-Forming) | H2O + ATP + L-Glutamine + 6-Thioxanthine 5'-monophosphate ⇌ 6-Thioguanosine monophosphate + PPi + AMP + L-Glutamate + 3 H+ | cytosol | 6.3.5.2 | ljf:FI9785_304 | -
6-Thioguanosine Monophosphate:Diphosphate Phospho-D-Ribosyltransferase | Thioguanine + PRPP ⇌ PPi + H+ + 6-Thioguanosine monophosphate | cytosol | 2.4.2.8 | ljo:LJ_0808 | -
ATP:5-fluorouridine 5'-phosphotransferase | 5-Fluorouridine + ATP ⇌ 5-Fluorouridine monophosphate + ADP + H+ | cytosol | 2.7.1.48 | ljo:LJ_0763 | -

Subsystem: Drug metabolism - other enzymes